A KEGG organism pathway
Organism: Methylobacterium sp. AMS5 (Prokaryotes > Bacteria > Alphaproteobacteria > Methylobacterium)
The steps and any description are KEGG's general ones. This genome's genes are matched to them by orthology.

Reactions:
Ubiquinone + NADH + H+ => Ubiquinol + NAD+. Ubiquinone + NADH + H+ + 4 H+ <=> Ubiquinol + NAD+ + 4 H+ (R11945, EC 7.1.1.2). Catalysed by NADH-quinone oxidoreductase subunit A: Y590_04515; NADH-quinone oxidoreductase subunit B: Y590_04510; NADH-quinone oxidoreductase subunit C: Y590_04505.

Name of this pathway: Oxidative phosphorylation - Methylobacterium sp. AMS5
KEGG pathway meta00190
Class: Metabolism > Energy metabolism

Modules complete in this genome:
Cytochrome bd ubiquinol oxidase (M00153)
NADH:quinone oxidoreductase, prokaryotes (M00144)
Succinate dehydrogenase, prokaryotes (M00149)
Cytochrome bc1 complex respiratory unit (M00151)
Cytochrome c oxidase, prokaryotes (M00155)
Cytochrome o ubiquinol oxidase (M00417)
F-type ATPase, prokaryotes and chloroplasts (M00157)
